The Consensus Genome-Scale Metabolic Model of Yeast (hongzhonglu/digital_cell_course): Alanine, aspartate and glutamate metabolism
Organism: Saccharomyces cerevisiae S288C
12 reactions and 14 genes.

1. aspartate transaminase, EC 2.6.1.1
   2-oxoglutarate + L-aspartate <-> L-glutamate + oxaloacetate  (peroxisome)
   Genes: AAT2 [YLR027C]
   Evidence: PMID 9288922

2. Monoamide of a dicarboxylic acid amidohydrolase, EC 3.5.1.3
   H2O + 2-Oxoglutaramate <-> 2-oxoglutarate + ammonium  (cytoplasm)
   Genes: NIT3 [YLR351C]
   Note: added after new annotation (PR #142)

3. 4-aminobutyrate transaminase, EC 2.6.1.19
   2-oxoglutarate + gamma-aminobutyrate -> L-glutamate + succinic semialdehyde  (cytoplasm)
   Genes: UGA1 [YGR019W]
   Evidence: PMID 10590462

4. aspartate transaminase, EC 2.6.1.1
   2-oxoglutarate + L-aspartate <-> L-glutamate + oxaloacetate  (cytoplasm)
   Genes: AAT2 [YLR027C]
   Evidence: PMID 1859361

5. glutamate decarboxylase, EC 4.1.1.15
   H+ + L-glutamate -> carbon dioxide + gamma-aminobutyrate  (cytoplasm)
   Genes: GAD1 [YMR250W]
   Evidence: PMID 11031268

6. glutamate dehydrogenase (NAD), EC 1.4.1.2
   H2O + L-glutamate + NAD -> 2-oxoglutarate + ammonium + H+ + NADH  (cytoplasm)
   Genes: GDH2 [YDL215C]
   Evidence: PMID 14554197

7. glutamate dehydrogenase (NADP), EC 1.4.1.4
   2-oxoglutarate + ammonium + H+ + NADPH -> H2O + L-glutamate + NADP(+)  (cytoplasm)
   Genes: GDH3 [YAL062W] or GDH1 [YOR375C]

8. glutamine synthetase, EC 6.3.1.2
   ammonium + ATP + L-glutamate -> ADP + H+ + L-glutamine + phosphate  (cytoplasm)
   Genes: GLN1 [YPR035W]
   Evidence: PMID 9611819

9. asparagine synthase (glutamine-hydrolysing), EC 6.3.5.4
   ATP + H2O + L-aspartate + L-glutamine -> AMP + diphosphate + H+ + L-asparagine + L-glutamate  (cytoplasm)
   Genes: ASN2 [YGR124W] or ASN1 [YPR145W]
   Evidence: PMID 9881155

10. L-Alanine:2-oxoglutarate aminotransferase, EC 2.6.1.2
   2-oxoglutarate + L-alanine <-> L-glutamate + pyruvate  (cytoplasm)
   Genes: ALT2 [YDR111C]
   Note: added after new annotation (PR #142)

11. glutamine-fructose-6-phosphate transaminase, EC 2.6.1.16
   D-fructose 6-phosphate + L-glutamine -> alpha-D-glucosamine 6-phosphate + L-glutamate  (cytoplasm)
   Genes: YMR084W or GFA1 [YKL104C]
   Evidence: PMID 2656689
   Note: alternative MetaNetX ID MNXR124393 (PR #220)

12. succinate-semialdehyde dehydrogenase (NADP), EC 1.2.1.16
   H2O + NADP(+) + succinic semialdehyde -> 2 H+ + NADPH + succinate  (cytoplasm)
   Genes: UGA2 [YBR006W]
   Evidence: PMID 11031268

Genes: UGA1, ASN2, ASN1, AAT2, GAD1, GDH2, GDH3, GDH1, GLN1, YMR084W, GFA1, UGA2, ALT2, NIT3